Pentose and glucuronate interconversions in Weissella cibaria
Subsystem of KBase model GCF_001308145.2, a genome-scale metabolic model of Weissella cibaria. It holds 13 reactions and 14 genes.
The model file names no subsystems; reactions are grouped by the subsystem or pathway that their identifiers have in BiGG, VMH, KEGG or MetaCyc, so a group may be only a fragment of its pathway.

reaction | equation | compartment | EC | gene rule | PMID
rxn01385_c0: Xylitol:NAD+ 2-oxidoreductase (D-xylulose-forming) | NAD + Xylitol <-> NADH + H+ + D-Lyxulose | cytosol | 1.1.1.9 | AO080_RS09180 | -
rxn01199_c0: ATP:D-xylulose 5-phosphotransferase | ATP + D-Lyxulose <-> ADP + H+ + D-Xylulose5-phosphate | cytosol | 2.7.1.17 | AO080_RS01660 | -
rxn04082_c0: L-ribulose-5-phosphate 4-epimerase | L-ribulose-5-phosphate <-> D-Xylulose5-phosphate | cytosol | 5.1.3.4 | AO080_RS02995 | -
rxn01044_c0: D-xylose aldose-ketose-isomerase | Xylose <-> D-Lyxulose | cytosol | 5.3.1.5 | AO080_RS01665 | -
rxn01114_c0: ATP:D-ribulose 5-phosphotransferase | ATP + D-Ribulose <-> ADP + H+ + D-Ribulose5-phosphate | cytosol | 2.7.1.16, 2.7.1.47 | AO080_RS02990 | -
rxn00213_c0: UTP:alpha-D-glucose-1-phosphate uridylyltransferase | UTP + Glucose-1-phosphate <-> PPi + UDP-glucose | cytosol | 2.7.7.9 | AO080_RS10615 | -
rxn01457_c0: D-Galacturonate aldose-ketose-isomerase | D-Galacturonate <-> D-Tagaturonate | cytosol | 5.3.1.12 | AO080_RS11200 | -
rxn01775_c0: D-Mannonate:NAD+ 5-oxidoreductase | NAD + D-Mannonate <-> NADH + H+ + D-Fructuronate | cytosol | 1.1.1.57 | AO080_RS11210 | -
rxn01080_c0: D-glucuronate aldose-ketose-isomerase | Glucuronate <-> D-Fructuronate | cytosol | 5.3.1.12 | AO080_RS11200 | -
rxn01291_c0: L-Arabitol:NADP+ 1-oxidoreductase | NADP + L-Lyxitol <-> NADPH + H+ + L-Arabinose | cytosol | 1.1.1.21 | AO080_RS01470 and AO080_RS00095 and AO080_RS04095 and AO080_RS03005 and AO080_RS02395 | -
rxn01292_c0: L-Arabinose aldose-ketose-isomerase | L-Arabinose <-> L-Ribulose | cytosol | 5.3.1.4 | AO080_RS03000 | -
rxn01763_c0: ATP:L-ribulose 5-phosphotransferase | ATP + L-Ribulose <-> ADP + H+ + L-ribulose-5-phosphate | cytosol | 2.7.1.16 | AO080_RS02990 | -
rxn00196_c0: 2,5-dioxopentanoate:NADP+ 5-oxidoreductase | H2O + NADP + 2,5-Dioxopentanoate -> NADPH + 2-Oxoglutarate + 2 H+ | cytosol | 1.2.1.26, 1.2.1.3 | - | -

Genes: AO080_RS09180, AO080_RS01660, AO080_RS02995, AO080_RS02990, AO080_RS03000, AO080_RS01665, AO080_RS10615, AO080_RS11200, AO080_RS11210, AO080_RS01470, AO080_RS00095, AO080_RS04095, AO080_RS03005, AO080_RS02395